Aminoacyl-tRNA biosynthesis - Listeria monocytogenes J1816 (serotype 4b)
KEGG pathway lmoj00970
Organism: Listeria monocytogenes J1816 (serotype 4b) (Prokaryotes > Bacteria > Bacilli > Listeria)
Projected from a reference pathway through KEGG orthologs, so not all of it need apply to this organism.
Class: Genetic Information Processing > Translation

Reactions:
L-Tyrosine => L-Tyrosyl-tRNA(Tyr). ATP + L-Tyrosine + tRNA(Tyr) <=> AMP + Diphosphate + L-Tyrosyl-tRNA(Tyr) (R02918, EC 6.1.1.1). Catalysed by tyrosyl-tRNA synthetase: LM220_05722.
L-Alanine => L-Alanyl-tRNA. ATP + L-Alanine + tRNA(Ala) <=> AMP + Diphosphate + L-Alanyl-tRNA (R03038, EC 6.1.1.7). Catalysed by alanyl-tRNA synthetase: alaS (LM220_19660).
L-Arginine => L-Arginyl-tRNA(Arg). ATP + L-Arginine + tRNA(Arg) <=> AMP + Diphosphate + L-Arginyl-tRNA(Arg) (R03646, EC 6.1.1.19). Catalysed by arginyl-tRNA synthetase: argS (LM220_03617).
L-Asparagine => L-Asparaginyl-tRNA(Asn). ATP + L-Asparagine + tRNA(Asn) <=> AMP + Diphosphate + L-Asparaginyl-tRNA(Asn) (R03648, EC 6.1.1.22). Catalysed by asparaginyl-tRNA synthetase: asnC (LM220_09555).
L-Asparaginyl-tRNA(Asn) => L-Aspartyl-tRNA(Asn). L-Asparaginyl-tRNA(Asn) + L-Glutamate + Orthophosphate + ADP <=> L-Aspartyl-tRNA(Asn) + L-Glutamine + ATP + H2O (R04212, EC 6.3.5.6). Catalysed by aspartyl-tRNA(Asn)/glutamyl-tRNA(Gln) amidotransferase subunit A: gatA (LM220_10568); aspartyl-tRNA(Asn)/glutamyl-tRNA(Gln) amidotransferase subunit B: LM220_10563; aspartyl-tRNA(Asn)/glutamyl-tRNA(Gln) amidotransferase subunit C: LM220_10573.
L-Cysteine => L-Cysteinyl-tRNA(Cys). ATP + L-Cysteine + tRNA(Cys) <=> AMP + Diphosphate + L-Cysteinyl-tRNA(Cys) (R03650, EC 6.1.1.16). Catalysed by cysteinyl-tRNA synthetase: LM220_17680.
L-Glutamate => L-Glutamyl-tRNA(Gln). ATP + L-Glutamate + tRNA(Gln) <=> AMP + Diphosphate + L-Glutamyl-tRNA(Gln) (R03651, EC 6.1.1.24). Catalysed by nondiscriminating glutamyl-tRNA synthetase: LM220_01397.
Glutaminyl-tRNA => L-Glutamyl-tRNA(Gln). Glutaminyl-tRNA + L-Glutamate + Orthophosphate + ADP <=> L-Glutamyl-tRNA(Gln) + L-Glutamine + ATP + H2O (R03905, EC 6.3.5.7). Catalysed by aspartyl-tRNA(Asn)/glutamyl-tRNA(Gln) amidotransferase subunit A: gatA; aspartyl-tRNA(Asn)/glutamyl-tRNA(Gln) amidotransferase subunit B: LM220_10563; aspartyl-tRNA(Asn)/glutamyl-tRNA(Gln) amidotransferase subunit C: LM220_10573.
Glycine => Glycyl-tRNA(Gly). ATP + Glycine + tRNA(Gly) <=> AMP + Diphosphate + Glycyl-tRNA(Gly) (R03654, EC 6.1.1.14). Catalysed by glycyl-tRNA synthetase alpha chain: LM220_19590; glycyl-tRNA synthetase beta chain: LM220_19585.
L-Isoleucine => L-Isoleucyl-tRNA(Ile). ATP + L-Isoleucine + tRNA(Ile) <=> AMP + Diphosphate + L-Isoleucyl-tRNA(Ile) (R03656, EC 6.1.1.5). Catalysed by isoleucyl-tRNA synthetase: ileS (LM220_20355).
L-Lysine => L-Lysyl-tRNA. ATP + L-Lysine + tRNA(Lys) <=> AMP + Diphosphate + L-Lysyl-tRNA (R03658, EC 6.1.1.6). Catalysed by lysyl-tRNA synthetase, class II: LM220_22380.
L-Methionine => L-Methionyl-tRNA. ATP + L-Methionine + tRNA(Met) <=> AMP + Diphosphate + L-Methionyl-tRNA (R03659, EC 6.1.1.10). Catalysed by methionyl-tRNA synthetase: LM220_06392.
L-Methionyl-tRNA + 10-Formyltetrahydrofolate <=> Tetrahydrofolate + N-Formylmethionyl-tRNA (R03940, EC 2.1.2.9). Catalysed by methionyl-tRNA formyltransferase: LM220_20110.
L-Phenylalanine => L-Phenylalanyl-tRNA(Phe). ATP + L-Phenylalanine + tRNA(Phe) <=> AMP + Diphosphate + L-Phenylalanyl-tRNA(Phe) (R03660, EC 6.1.1.20). Catalysed by phenylalanyl-tRNA synthetase alpha chain: pheS (LM220_17437); phenylalanyl-tRNA synthetase beta chain: LM220_17442.
L-Proline => L-Prolyl-tRNA(Pro). ATP + L-Proline + tRNA(Pro) <=> AMP + Diphosphate + L-Prolyl-tRNA(Pro) (R03661, EC 6.1.1.15). Catalysed by prolyl-tRNA synthetase: LM220_13465.
L-Serine => L-Seryl-tRNA(Ser). ATP + L-Serine + tRNA(Ser) <=> AMP + Diphosphate + L-Seryl-tRNA(Ser) (R03662, EC 6.1.1.11). Catalysed by seryl-tRNA synthetase: LM220_11157.
L-Threonine => L-Threonyl-tRNA(Thr). ATP + L-Threonine + tRNA(Thr) <=> AMP + Diphosphate + L-Threonyl-tRNA(Thr) (R03663, EC 6.1.1.3). Catalysed by threonyl-tRNA synthetase: LM220_19710.
L-Tryptophan => L-Tryptophanyl-tRNA(Trp). ATP + L-Tryptophan + tRNA(Trp) <=> AMP + Diphosphate + L-Tryptophanyl-tRNA(Trp) (R03664, EC 6.1.1.2). Catalysed by tryptophanyl-tRNA synthetase: LM220_10545.
L-Valine => L-Valyl-tRNA(Val). ATP + L-Valine + tRNA(Val) <=> AMP + Diphosphate + L-Valyl-tRNA(Val) (R03665, EC 6.1.1.9). Catalysed by valyl-tRNA synthetase: valS (LM220_19695).
L-Aspartate => L-Aspartyl-tRNA(Asp). tRNA(Asp) + L-Aspartate + ATP <=> L-Aspartyl-tRNA(Asp) + Diphosphate + AMP (R05577, EC 6.1.1.12). Catalysed by aspartyl-tRNA synthetase: aspS (LM220_11832).
L-Glutamate => L-Glutamyl-tRNA(Glu). tRNA(Glu) + L-Glutamate + ATP <=> L-Glutamyl-tRNA(Glu) + Diphosphate + AMP (R05578, EC 6.1.1.24). Catalysed by nondiscriminating glutamyl-tRNA synthetase: LM220_01397.
L-Serine => L-Seryl-tRNA(Sec). ATP + L-Serine + tRNA(Sec) <=> AMP + Diphosphate + L-Seryl-tRNA(Sec) (R08218, EC 6.1.1.11). Catalysed by seryl-tRNA synthetase: LM220_11157.

Other genes on the map:
LM220_20960: tRNA-Ala [K14218]
LM220_21255: tRNA-Ala [K14218]
LM220_23495: tRNA-Ala [K14218]
LM220_23020: tRNA-Arg [K14219]
LM220_23470: tRNA-Arg [K14219]
LM220_23485: tRNA-Arg [K14219]
LM220_23580: tRNA-Arg [K14219]
LM220_22510: tRNA-Asn [K14220]
LM220_23005: tRNA-Asn [K14220]
LM220_23040: tRNA-Asn [K14220]
LM220_23545: tRNA-Asn [K14220]
LM220_22495: tRNA-Asp [K14221]
LM220_23065: tRNA-Asp [K14221]
LM220_23520: tRNA-Asp [K14221]
LM220_23095: tRNA-Cys [K14222]
LM220_23090: tRNA-Gln [K14223]
LM220_23400: tRNA-Gln [K14223]
LM220_22500: tRNA-Glu [K14224]
LM220_23050: tRNA-Glu [K14224]
LM220_23415: tRNA-Glu [K14224]
LM220_23555: tRNA-Glu [K14224]
LM220_20945: tRNA-Gly [K14225]
LM220_22490: tRNA-Gly [K14225]
LM220_23475: tRNA-Gly [K14225]
LM220_23535: tRNA-Gly [K14225]
LM220_23085: tRNA-His [K14226]
LM220_23530: tRNA-His [K14226]
LM220_20965: tRNA-Ile [K14227]
LM220_21260: tRNA-Ile [K14227]
LM220_23540: tRNA-Ile [K14227]
LM220_17635: tRNA-Leu [K14228]
LM220_23100: tRNA-Leu [K14228]
LM220_23420: tRNA-Leu [K14228]
LM220_23480: tRNA-Leu [K14228]
LM220_17630: tRNA-Lys [K14229]
LM220_22855: tRNA-Lys [K14229]
LM220_23395: tRNA-Lys [K14229]
LM220_23060: tRNA-Met [K14230]
LM220_23500: tRNA-Met [K14230]
LM220_23505: tRNA-Met [K14230]
LM220_23515: tRNA-Met [K14230]
LM220_23070: tRNA-Phe [K14231]
LM220_23525: tRNA-Phe [K14231]
LM220_23490: tRNA-Pro [K14232]
LM220_22505: tRNA-Ser [K14233]
LM220_22610: tRNA-Ser [K14233]
LM220_23045: tRNA-Ser [K14233]
LM220_23510: tRNA-Ser [K14233]
LM220_23550: tRNA-Ser [K14233]
LM220_17625: tRNA-Thr [K14234]
LM220_23010: tRNA-Thr [K14234]
LM220_23410: tRNA-Thr [K14234]
LM220_23080: tRNA-Trp [K14235]
LM220_23075: tRNA-Tyr [K14236]
LM220_23405: tRNA-Tyr [K14236]
LM220_17620: tRNA-Val [K14237]
LM220_22895: tRNA-Val [K14237]
LM220_23055: tRNA-Val [K14237]
